Methylglyoxal Metabolism in an organism or community that the file does not name
Subsystem of SRR9205712.asm1 (Gibbons-Lab/2021_microbiome_course_data), a genome-scale metabolic model of an organism or community that the file does not name. It holds 6 reactions and 11 genes.
The model file names no subsystems; reactions are grouped by the subsystem or pathway that their identifiers have in BiGG, VMH, KEGG or MetaCyc, so a group may be only a fragment of its pathway.

reaction | equation | compartment | EC | gene rule | PMID
MGSA: Methylglyoxal synthase | Dihydroxyacetone phosphate -> Methylglyoxal + Phosphate | cytosol | 4.2.3.3 | k141_103_175 (can also be spontaneous) | -
ALR2: Aldose reductase (methylglyoxal) | H+ + Methylglyoxal + NADPH -> Acetol cytosol + NADP+ | cytosol | 1.1.1.- | k141_112_161 or k141_12_92 or k141_34_79 or k141_5_60 or k141_5_89 or k141_74_59 or k141_77_57 | -
LALDO2x: D-Lactaldehyde:NAD+ 1-oxidoreductase | H+ + Methylglyoxal + NADH -> D-Lactaldehyde + NAD+ | cytosol | 1.1.1.78, 1.1.1.79 | k141_77_57 | -
LCARR: Lacaldehyde reductase (R-propane-1,2-diol forming) | H+ + D-Lactaldehyde + NADH <-> (R)-Propane-1,2-diol + NAD+ | cytosol | 1.1.1.77 | k141_51_287 or k141_77_57 | -
LGTHL: Lactoylglutathione lyase | Reduced glutathione + Methylglyoxal -> (R)-S-Lactoylglutathione | cytosol | 4.4.1.5 | k141_128_157 | -
GLYOX: Hydroxyacylglutathione hydrolase | H2O + (R)-S-Lactoylglutathione -> Reduced glutathione + H+ + D-Lactate | cytosol | 3.1.2.6 | k141_121_261 | -